One subsystem of Generated by homology with MetaCyc database (JunGeng/Microbiota-D3), a genome-scale metabolic model of Blautia hansenii DSM 20583: 3 reactions and 3 genes.

reaction | equation | compartment | EC | gene rule | PMID
[LysW]-L-L-2-aminoadipate 6-kinase;[LysW]-L-2aminoadipate 6-kinase;[LysW]-L-2-aminoadipate 6-kinase | ATP + C-terminal-L-glutamyl-gamma-L-alpha-aminoadipate(3-) -> ADP + C-terminal-L-glutamyl-gamma-L-alpha-aminoadipate 6-phosphate(4-) | system | - | argB | -
[LysW]-L-2-aminoadipate 6-phosphate reductase | C-terminal-L-glutamyl-gamma-L-alpha-aminoadipate 6-phosphate(4-) + NADPH + H+ -> C-terminal-L-glutamyl-gamma-L-alpha-aminoadipate semialdehyde(2-) + NADP+ + phosphate | system | - | argC | -
2-aminoadipatee:2-oxoglutarate aminotransferase;2-aminoadipate-2-oxoglutarate aminotransferase;L-2-aminoadipate aminotransferase;alpha-aminoadipate aminotransferase | 2-oxoglutarate + L-2-aminoadipate <-> 2-oxoadipate + L-glutamate | system | 2.6.1.39 | pdxR | -

Genes: argC, argB, pdxR

Subsystem: L-lysine biosynthesis V